One subsystem of HMR_ecModel (SysBioChalmers/EnzymeConstrained_humanModels), a genome-scale metabolic model of an organism or community that the file does not name: 23767 reactions (part 90 of 108).
The model file names no subsystems; reactions are grouped by the subsystem or pathway that their identifiers have in BiGG, VMH, KEGG or MetaCyc, so a group may be only a fragment of its pathway.

reaction | equation | compartment | EC | gene rule | PMID
(reversible) (No6) | 0.00957854 prot_P33121 [extracellular] + pmet_HMR_0204_REV [cytosol] -> (7Z)-tetradecenoic acid [cytosol] + ATP [cytosol] + CoA [cytosol] | several | - | - | -
(reversible) (No7) | 0.00957854 prot_Q9UKU0 [extracellular] + pmet_HMR_0204_REV [cytosol] -> (7Z)-tetradecenoic acid [cytosol] + ATP [cytosol] + CoA [cytosol] | several | - | - | -
(reversible) (No8) | 0.00957854 prot_Q9ULC5 [extracellular] + pmet_HMR_0204_REV [cytosol] -> (7Z)-tetradecenoic acid [cytosol] + ATP [cytosol] + CoA [cytosol] | several | - | - | -
(reversible) (No1) | 0.00957854 prot_O60488 [extracellular] + pmet_HMR_0209_REV [cytosol] -> 5-tetradecenoyl-CoA [cytosol] + AMP [cytosol] + PPi [cytosol] | several | - | - | -
(reversible) (No2) | 0.00957854 prot_Q96GR2 [extracellular] + pmet_HMR_0209_REV [cytosol] -> 5-tetradecenoyl-CoA [cytosol] + AMP [cytosol] + PPi [cytosol] | several | - | - | -
(reversible) (No3) | 0.00957854 prot_O95573 [extracellular] + pmet_HMR_0209_REV [cytosol] -> 5-tetradecenoyl-CoA [cytosol] + AMP [cytosol] + PPi [cytosol] | several | - | - | -
(reversible) (No4) | 0.00957854 prot_Q5FVE4 [extracellular] + pmet_HMR_0209_REV [cytosol] -> 5-tetradecenoyl-CoA [cytosol] + AMP [cytosol] + PPi [cytosol] | several | - | - | -
(reversible) (No5) | 0.00957854 prot_O14975 [extracellular] + pmet_HMR_0209_REV [cytosol] -> 5-tetradecenoyl-CoA [cytosol] + AMP [cytosol] + PPi [cytosol] | several | - | - | -
(reversible) (No6) | 0.00957854 prot_P33121 [extracellular] + pmet_HMR_0209_REV [cytosol] -> 5-tetradecenoyl-CoA [cytosol] + AMP [cytosol] + PPi [cytosol] | several | - | - | -
(reversible) (No7) | 0.00957854 prot_Q9UKU0 [extracellular] + pmet_HMR_0209_REV [cytosol] -> 5-tetradecenoyl-CoA [cytosol] + AMP [cytosol] + PPi [cytosol] | several | - | - | -
(reversible) (No8) | 0.00957854 prot_Q9ULC5 [extracellular] + pmet_HMR_0209_REV [cytosol] -> 5-tetradecenoyl-CoA [cytosol] + AMP [cytosol] + PPi [cytosol] | several | - | - | -
(reversible) (No1) | 0.00957854 prot_O60488 [extracellular] + pmet_HMR_0213_REV [cytosol] -> AMP [cytosol] + pentadecanoyl-CoA [cytosol] + PPi [cytosol] | several | - | - | -
(reversible) (No2) | 0.00957854 prot_Q96GR2 [extracellular] + pmet_HMR_0213_REV [cytosol] -> AMP [cytosol] + pentadecanoyl-CoA [cytosol] + PPi [cytosol] | several | - | - | -
(reversible) (No3) | 0.00957854 prot_O95573 [extracellular] + pmet_HMR_0213_REV [cytosol] -> AMP [cytosol] + pentadecanoyl-CoA [cytosol] + PPi [cytosol] | several | - | - | -
(reversible) (No4) | 0.00957854 prot_Q5FVE4 [extracellular] + pmet_HMR_0213_REV [cytosol] -> AMP [cytosol] + pentadecanoyl-CoA [cytosol] + PPi [cytosol] | several | - | - | -
(reversible) (No5) | 0.00957854 prot_O14975 [extracellular] + pmet_HMR_0213_REV [cytosol] -> AMP [cytosol] + pentadecanoyl-CoA [cytosol] + PPi [cytosol] | several | - | - | -
(reversible) (No6) | 0.00957854 prot_P33121 [extracellular] + pmet_HMR_0213_REV [cytosol] -> AMP [cytosol] + pentadecanoyl-CoA [cytosol] + PPi [cytosol] | several | - | - | -
(reversible) (No7) | 0.00957854 prot_Q9UKU0 [extracellular] + pmet_HMR_0213_REV [cytosol] -> AMP [cytosol] + pentadecanoyl-CoA [cytosol] + PPi [cytosol] | several | - | - | -
(reversible) (No8) | 0.00957854 prot_Q9ULC5 [extracellular] + pmet_HMR_0213_REV [cytosol] -> AMP [cytosol] + pentadecanoyl-CoA [cytosol] + PPi [cytosol] | several | - | - | -
(reversible) (No1) | 0.00957854 prot_O60488 [extracellular] + pmet_HMR_0217_REV [cytosol] -> AMP [cytosol] + palmitoyl-CoA [cytosol] + PPi [cytosol] | several | - | - | -
(reversible) (No2) | 0.00957854 prot_Q96GR2 [extracellular] + pmet_HMR_0217_REV [cytosol] -> AMP [cytosol] + palmitoyl-CoA [cytosol] + PPi [cytosol] | several | - | - | -
(reversible) (No3) | 0.00957854 prot_O95573 [extracellular] + pmet_HMR_0217_REV [cytosol] -> AMP [cytosol] + palmitoyl-CoA [cytosol] + PPi [cytosol] | several | - | - | -
(reversible) (No4) | 0.00957854 prot_Q5FVE4 [extracellular] + pmet_HMR_0217_REV [cytosol] -> AMP [cytosol] + palmitoyl-CoA [cytosol] + PPi [cytosol] | several | - | - | -
(reversible) (No5) | 0.00957854 prot_O14975 [extracellular] + pmet_HMR_0217_REV [cytosol] -> AMP [cytosol] + palmitoyl-CoA [cytosol] + PPi [cytosol] | several | - | - | -
(reversible) (No6) | 0.00957854 prot_P33121 [extracellular] + pmet_HMR_0217_REV [cytosol] -> AMP [cytosol] + palmitoyl-CoA [cytosol] + PPi [cytosol] | several | - | - | -
(reversible) (No7) | 0.00957854 prot_Q9UKU0 [extracellular] + pmet_HMR_0217_REV [cytosol] -> AMP [cytosol] + palmitoyl-CoA [cytosol] + PPi [cytosol] | several | - | - | -
(reversible) (No8) | 0.00957854 prot_Q9ULC5 [extracellular] + pmet_HMR_0217_REV [cytosol] -> AMP [cytosol] + palmitoyl-CoA [cytosol] + PPi [cytosol] | several | - | - | -
(reversible) (No1) | 0.00957854 prot_O60488 [extracellular] + pmet_HMR_0226_REV [cytosol] -> AMP [cytosol] + palmitoleoyl-CoA [cytosol] + PPi [cytosol] | several | - | - | -
(reversible) (No2) | 0.00957854 prot_Q96GR2 [extracellular] + pmet_HMR_0226_REV [cytosol] -> AMP [cytosol] + palmitoleoyl-CoA [cytosol] + PPi [cytosol] | several | - | - | -
(reversible) (No3) | 0.00957854 prot_O95573 [extracellular] + pmet_HMR_0226_REV [cytosol] -> AMP [cytosol] + palmitoleoyl-CoA [cytosol] + PPi [cytosol] | several | - | - | -
(reversible) (No4) | 0.00957854 prot_Q5FVE4 [extracellular] + pmet_HMR_0226_REV [cytosol] -> AMP [cytosol] + palmitoleoyl-CoA [cytosol] + PPi [cytosol] | several | - | - | -
(reversible) (No5) | 0.00957854 prot_O14975 [extracellular] + pmet_HMR_0226_REV [cytosol] -> AMP [cytosol] + palmitoleoyl-CoA [cytosol] + PPi [cytosol] | several | - | - | -
(reversible) (No6) | 0.00957854 prot_P33121 [extracellular] + pmet_HMR_0226_REV [cytosol] -> AMP [cytosol] + palmitoleoyl-CoA [cytosol] + PPi [cytosol] | several | - | - | -
(reversible) (No7) | 0.00957854 prot_Q9UKU0 [extracellular] + pmet_HMR_0226_REV [cytosol] -> AMP [cytosol] + palmitoleoyl-CoA [cytosol] + PPi [cytosol] | several | - | - | -
(reversible) (No8) | 0.00957854 prot_Q9ULC5 [extracellular] + pmet_HMR_0226_REV [cytosol] -> AMP [cytosol] + palmitoleoyl-CoA [cytosol] + PPi [cytosol] | several | - | - | -
(reversible) (No1) | 0.00957854 prot_O60488 [extracellular] + pmet_HMR_0233_REV [cytosol] -> 7-hexadecenoyl-CoA [cytosol] + AMP [cytosol] + PPi [cytosol] | several | - | - | -
(reversible) (No2) | 0.00957854 prot_Q96GR2 [extracellular] + pmet_HMR_0233_REV [cytosol] -> 7-hexadecenoyl-CoA [cytosol] + AMP [cytosol] + PPi [cytosol] | several | - | - | -
(reversible) (No3) | 0.00957854 prot_O95573 [extracellular] + pmet_HMR_0233_REV [cytosol] -> 7-hexadecenoyl-CoA [cytosol] + AMP [cytosol] + PPi [cytosol] | several | - | - | -
(reversible) (No4) | 0.00957854 prot_Q5FVE4 [extracellular] + pmet_HMR_0233_REV [cytosol] -> 7-hexadecenoyl-CoA [cytosol] + AMP [cytosol] + PPi [cytosol] | several | - | - | -
(reversible) (No5) | 0.00957854 prot_O14975 [extracellular] + pmet_HMR_0233_REV [cytosol] -> 7-hexadecenoyl-CoA [cytosol] + AMP [cytosol] + PPi [cytosol] | several | - | - | -
(reversible) (No6) | 0.00957854 prot_P33121 [extracellular] + pmet_HMR_0233_REV [cytosol] -> 7-hexadecenoyl-CoA [cytosol] + AMP [cytosol] + PPi [cytosol] | several | - | - | -
(reversible) (No7) | 0.00957854 prot_Q9UKU0 [extracellular] + pmet_HMR_0233_REV [cytosol] -> 7-hexadecenoyl-CoA [cytosol] + AMP [cytosol] + PPi [cytosol] | several | - | - | -
(reversible) (No8) | 0.00957854 prot_Q9ULC5 [extracellular] + pmet_HMR_0233_REV [cytosol] -> 7-hexadecenoyl-CoA [cytosol] + AMP [cytosol] + PPi [cytosol] | several | - | - | -
(reversible) (No1) | 0.00957854 prot_O60488 [extracellular] + pmet_HMR_0237_REV [cytosol] -> AMP [cytosol] + heptadecanoyl-CoA [cytosol] + PPi [cytosol] | several | - | - | -
(reversible) (No2) | 0.00957854 prot_Q96GR2 [extracellular] + pmet_HMR_0237_REV [cytosol] -> AMP [cytosol] + heptadecanoyl-CoA [cytosol] + PPi [cytosol] | several | - | - | -
(reversible) (No3) | 0.00957854 prot_O95573 [extracellular] + pmet_HMR_0237_REV [cytosol] -> AMP [cytosol] + heptadecanoyl-CoA [cytosol] + PPi [cytosol] | several | - | - | -
(reversible) (No4) | 0.00957854 prot_Q5FVE4 [extracellular] + pmet_HMR_0237_REV [cytosol] -> AMP [cytosol] + heptadecanoyl-CoA [cytosol] + PPi [cytosol] | several | - | - | -
(reversible) (No5) | 0.00957854 prot_O14975 [extracellular] + pmet_HMR_0237_REV [cytosol] -> AMP [cytosol] + heptadecanoyl-CoA [cytosol] + PPi [cytosol] | several | - | - | -
(reversible) (No6) | 0.00957854 prot_P33121 [extracellular] + pmet_HMR_0237_REV [cytosol] -> AMP [cytosol] + heptadecanoyl-CoA [cytosol] + PPi [cytosol] | several | - | - | -
(reversible) (No7) | 0.00957854 prot_Q9UKU0 [extracellular] + pmet_HMR_0237_REV [cytosol] -> AMP [cytosol] + heptadecanoyl-CoA [cytosol] + PPi [cytosol] | several | - | - | -
(reversible) (No8) | 0.00957854 prot_Q9ULC5 [extracellular] + pmet_HMR_0237_REV [cytosol] -> AMP [cytosol] + heptadecanoyl-CoA [cytosol] + PPi [cytosol] | several | - | - | -
(reversible) (No1) | 0.00957854 prot_O60488 [extracellular] + pmet_HMR_0241_REV [cytosol] -> (10Z)-heptadecenoic acid [cytosol] + ATP [cytosol] + CoA [cytosol] | several | - | - | -
(reversible) (No2) | 0.00957854 prot_Q96GR2 [extracellular] + pmet_HMR_0241_REV [cytosol] -> (10Z)-heptadecenoic acid [cytosol] + ATP [cytosol] + CoA [cytosol] | several | - | - | -
(reversible) (No3) | 0.00957854 prot_O95573 [extracellular] + pmet_HMR_0241_REV [cytosol] -> (10Z)-heptadecenoic acid [cytosol] + ATP [cytosol] + CoA [cytosol] | several | - | - | -
(reversible) (No4) | 0.00957854 prot_Q5FVE4 [extracellular] + pmet_HMR_0241_REV [cytosol] -> (10Z)-heptadecenoic acid [cytosol] + ATP [cytosol] + CoA [cytosol] | several | - | - | -
(reversible) (No5) | 0.00957854 prot_O14975 [extracellular] + pmet_HMR_0241_REV [cytosol] -> (10Z)-heptadecenoic acid [cytosol] + ATP [cytosol] + CoA [cytosol] | several | - | - | -
(reversible) (No6) | 0.00957854 prot_P33121 [extracellular] + pmet_HMR_0241_REV [cytosol] -> (10Z)-heptadecenoic acid [cytosol] + ATP [cytosol] + CoA [cytosol] | several | - | - | -
(reversible) (No7) | 0.00957854 prot_Q9UKU0 [extracellular] + pmet_HMR_0241_REV [cytosol] -> (10Z)-heptadecenoic acid [cytosol] + ATP [cytosol] + CoA [cytosol] | several | - | - | -
(reversible) (No8) | 0.00957854 prot_Q9ULC5 [extracellular] + pmet_HMR_0241_REV [cytosol] -> (10Z)-heptadecenoic acid [cytosol] + ATP [cytosol] + CoA [cytosol] | several | - | - | -
(reversible) (No1) | 0.00957854 prot_O60488 [extracellular] + pmet_HMR_0245_REV [cytosol] -> 9-heptadecenoyl-CoA [cytosol] + AMP [cytosol] + PPi [cytosol] | several | - | - | -
(reversible) (No2) | 0.00957854 prot_Q96GR2 [extracellular] + pmet_HMR_0245_REV [cytosol] -> 9-heptadecenoyl-CoA [cytosol] + AMP [cytosol] + PPi [cytosol] | several | - | - | -
(reversible) (No3) | 0.00957854 prot_O95573 [extracellular] + pmet_HMR_0245_REV [cytosol] -> 9-heptadecenoyl-CoA [cytosol] + AMP [cytosol] + PPi [cytosol] | several | - | - | -
(reversible) (No4) | 0.00957854 prot_Q5FVE4 [extracellular] + pmet_HMR_0245_REV [cytosol] -> 9-heptadecenoyl-CoA [cytosol] + AMP [cytosol] + PPi [cytosol] | several | - | - | -
(reversible) (No5) | 0.00957854 prot_O14975 [extracellular] + pmet_HMR_0245_REV [cytosol] -> 9-heptadecenoyl-CoA [cytosol] + AMP [cytosol] + PPi [cytosol] | several | - | - | -
(reversible) (No6) | 0.00957854 prot_P33121 [extracellular] + pmet_HMR_0245_REV [cytosol] -> 9-heptadecenoyl-CoA [cytosol] + AMP [cytosol] + PPi [cytosol] | several | - | - | -
(reversible) (No7) | 0.00957854 prot_Q9UKU0 [extracellular] + pmet_HMR_0245_REV [cytosol] -> 9-heptadecenoyl-CoA [cytosol] + AMP [cytosol] + PPi [cytosol] | several | - | - | -
(reversible) (No8) | 0.00957854 prot_Q9ULC5 [extracellular] + pmet_HMR_0245_REV [cytosol] -> 9-heptadecenoyl-CoA [cytosol] + AMP [cytosol] + PPi [cytosol] | several | - | - | -
(reversible) (No1) | 0.00957854 prot_O60488 [extracellular] + pmet_HMR_0249_REV [cytosol] -> AMP [cytosol] + PPi [cytosol] + stearoyl-CoA [cytosol] | several | - | - | -
(reversible) (No2) | 0.00957854 prot_Q96GR2 [extracellular] + pmet_HMR_0249_REV [cytosol] -> AMP [cytosol] + PPi [cytosol] + stearoyl-CoA [cytosol] | several | - | - | -
(reversible) (No3) | 8.41751e-07 prot_P49753 [extracellular] + pmet_HMR_0249_REV [cytosol] -> AMP [cytosol] + PPi [cytosol] + stearoyl-CoA [cytosol] | several | - | - | -
(reversible) (No4) | 0.00957854 prot_O95573 [extracellular] + pmet_HMR_0249_REV [cytosol] -> AMP [cytosol] + PPi [cytosol] + stearoyl-CoA [cytosol] | several | - | - | -
(reversible) (No5) | 0.00957854 prot_Q5FVE4 [extracellular] + pmet_HMR_0249_REV [cytosol] -> AMP [cytosol] + PPi [cytosol] + stearoyl-CoA [cytosol] | several | - | - | -
(reversible) (No6) | 0.00957854 prot_O14975 [extracellular] + pmet_HMR_0249_REV [cytosol] -> AMP [cytosol] + PPi [cytosol] + stearoyl-CoA [cytosol] | several | - | - | -
(reversible) (No7) | 0.00957854 prot_P33121 [extracellular] + pmet_HMR_0249_REV [cytosol] -> AMP [cytosol] + PPi [cytosol] + stearoyl-CoA [cytosol] | several | - | - | -
(reversible) (No8) | 0.00957854 prot_Q9UKU0 [extracellular] + pmet_HMR_0249_REV [cytosol] -> AMP [cytosol] + PPi [cytosol] + stearoyl-CoA [cytosol] | several | - | - | -
(reversible) (No9) | 8.41751e-07 prot_Q8N9L9 [extracellular] + pmet_HMR_0249_REV [cytosol] -> AMP [cytosol] + PPi [cytosol] + stearoyl-CoA [cytosol] | several | - | - | -
(reversible) (No10) | 0.00957854 prot_Q9ULC5 [extracellular] + pmet_HMR_0249_REV [cytosol] -> AMP [cytosol] + PPi [cytosol] + stearoyl-CoA [cytosol] | several | - | - | -
(reversible) (No1) | 0.00957854 prot_O60488 [extracellular] + pmet_HMR_0255_REV [cytosol] -> (13Z)-octadecenoic acid [cytosol] + ATP [cytosol] + CoA [cytosol] | several | - | - | -
(reversible) (No2) | 0.00957854 prot_Q96GR2 [extracellular] + pmet_HMR_0255_REV [cytosol] -> (13Z)-octadecenoic acid [cytosol] + ATP [cytosol] + CoA [cytosol] | several | - | - | -
(reversible) (No3) | 0.00957854 prot_O95573 [extracellular] + pmet_HMR_0255_REV [cytosol] -> (13Z)-octadecenoic acid [cytosol] + ATP [cytosol] + CoA [cytosol] | several | - | - | -
(reversible) (No4) | 0.00957854 prot_Q5FVE4 [extracellular] + pmet_HMR_0255_REV [cytosol] -> (13Z)-octadecenoic acid [cytosol] + ATP [cytosol] + CoA [cytosol] | several | - | - | -
(reversible) (No5) | 0.00957854 prot_O14975 [extracellular] + pmet_HMR_0255_REV [cytosol] -> (13Z)-octadecenoic acid [cytosol] + ATP [cytosol] + CoA [cytosol] | several | - | - | -
(reversible) (No6) | 0.00957854 prot_P33121 [extracellular] + pmet_HMR_0255_REV [cytosol] -> (13Z)-octadecenoic acid [cytosol] + ATP [cytosol] + CoA [cytosol] | several | - | - | -
(reversible) (No7) | 0.00957854 prot_Q9UKU0 [extracellular] + pmet_HMR_0255_REV [cytosol] -> (13Z)-octadecenoic acid [cytosol] + ATP [cytosol] + CoA [cytosol] | several | - | - | -
(reversible) (No8) | 0.00957854 prot_Q9ULC5 [extracellular] + pmet_HMR_0255_REV [cytosol] -> (13Z)-octadecenoic acid [cytosol] + ATP [cytosol] + CoA [cytosol] | several | - | - | -
(reversible) (No1) | 0.00957854 prot_O60488 [extracellular] + pmet_HMR_0259_REV [cytosol] -> AMP [cytosol] + cis-vaccenoyl-CoA [cytosol] + PPi [cytosol] | several | - | - | -
(reversible) (No2) | 0.00957854 prot_Q96GR2 [extracellular] + pmet_HMR_0259_REV [cytosol] -> AMP [cytosol] + cis-vaccenoyl-CoA [cytosol] + PPi [cytosol] | several | - | - | -
(reversible) (No3) | 0.00957854 prot_O95573 [extracellular] + pmet_HMR_0259_REV [cytosol] -> AMP [cytosol] + cis-vaccenoyl-CoA [cytosol] + PPi [cytosol] | several | - | - | -
(reversible) (No4) | 0.00957854 prot_Q5FVE4 [extracellular] + pmet_HMR_0259_REV [cytosol] -> AMP [cytosol] + cis-vaccenoyl-CoA [cytosol] + PPi [cytosol] | several | - | - | -
(reversible) (No5) | 0.00957854 prot_O14975 [extracellular] + pmet_HMR_0259_REV [cytosol] -> AMP [cytosol] + cis-vaccenoyl-CoA [cytosol] + PPi [cytosol] | several | - | - | -
(reversible) (No6) | 0.00957854 prot_P33121 [extracellular] + pmet_HMR_0259_REV [cytosol] -> AMP [cytosol] + cis-vaccenoyl-CoA [cytosol] + PPi [cytosol] | several | - | - | -
(reversible) (No7) | 0.00957854 prot_Q9UKU0 [extracellular] + pmet_HMR_0259_REV [cytosol] -> AMP [cytosol] + cis-vaccenoyl-CoA [cytosol] + PPi [cytosol] | several | - | - | -
(reversible) (No8) | 0.00957854 prot_Q9ULC5 [extracellular] + pmet_HMR_0259_REV [cytosol] -> AMP [cytosol] + cis-vaccenoyl-CoA [cytosol] + PPi [cytosol] | several | - | - | -
(reversible) (No1) | 0.00957854 prot_O60488 [extracellular] + pmet_HMR_0267_REV [cytosol] -> (9E)-octadecenoyl-CoA [cytosol] + AMP [cytosol] + PPi [cytosol] | several | - | - | -
(reversible) (No2) | 0.00957854 prot_Q96GR2 [extracellular] + pmet_HMR_0267_REV [cytosol] -> (9E)-octadecenoyl-CoA [cytosol] + AMP [cytosol] + PPi [cytosol] | several | - | - | -
(reversible) (No3) | 0.00957854 prot_O95573 [extracellular] + pmet_HMR_0267_REV [cytosol] -> (9E)-octadecenoyl-CoA [cytosol] + AMP [cytosol] + PPi [cytosol] | several | - | - | -
(reversible) (No4) | 0.00957854 prot_Q5FVE4 [extracellular] + pmet_HMR_0267_REV [cytosol] -> (9E)-octadecenoyl-CoA [cytosol] + AMP [cytosol] + PPi [cytosol] | several | - | - | -
(reversible) (No5) | 0.00957854 prot_O14975 [extracellular] + pmet_HMR_0267_REV [cytosol] -> (9E)-octadecenoyl-CoA [cytosol] + AMP [cytosol] + PPi [cytosol] | several | - | - | -
(reversible) (No6) | 0.00957854 prot_P33121 [extracellular] + pmet_HMR_0267_REV [cytosol] -> (9E)-octadecenoyl-CoA [cytosol] + AMP [cytosol] + PPi [cytosol] | several | - | - | -
(reversible) (No7) | 0.00957854 prot_Q9UKU0 [extracellular] + pmet_HMR_0267_REV [cytosol] -> (9E)-octadecenoyl-CoA [cytosol] + AMP [cytosol] + PPi [cytosol] | several | - | - | -
(reversible) (No8) | 0.00957854 prot_Q9ULC5 [extracellular] + pmet_HMR_0267_REV [cytosol] -> (9E)-octadecenoyl-CoA [cytosol] + AMP [cytosol] + PPi [cytosol] | several | - | - | -
(reversible) (No1) | 0.00957854 prot_O60488 [extracellular] + pmet_HMR_0271_REV [cytosol] -> (13Z)-octadecenoyl-CoA [cytosol] + AMP [cytosol] + PPi [cytosol] | several | - | - | -
(reversible) (No2) | 0.00957854 prot_Q96GR2 [extracellular] + pmet_HMR_0271_REV [cytosol] -> (13Z)-octadecenoyl-CoA [cytosol] + AMP [cytosol] + PPi [cytosol] | several | - | - | -
(reversible) (No3) | 0.00957854 prot_O95573 [extracellular] + pmet_HMR_0271_REV [cytosol] -> (13Z)-octadecenoyl-CoA [cytosol] + AMP [cytosol] + PPi [cytosol] | several | - | - | -
(reversible) (No4) | 0.00957854 prot_Q5FVE4 [extracellular] + pmet_HMR_0271_REV [cytosol] -> (13Z)-octadecenoyl-CoA [cytosol] + AMP [cytosol] + PPi [cytosol] | several | - | - | -
(reversible) (No5) | 0.00957854 prot_O14975 [extracellular] + pmet_HMR_0271_REV [cytosol] -> (13Z)-octadecenoyl-CoA [cytosol] + AMP [cytosol] + PPi [cytosol] | several | - | - | -
(reversible) (No6) | 0.00957854 prot_P33121 [extracellular] + pmet_HMR_0271_REV [cytosol] -> (13Z)-octadecenoyl-CoA [cytosol] + AMP [cytosol] + PPi [cytosol] | several | - | - | -
(reversible) (No7) | 0.00957854 prot_Q9UKU0 [extracellular] + pmet_HMR_0271_REV [cytosol] -> (13Z)-octadecenoyl-CoA [cytosol] + AMP [cytosol] + PPi [cytosol] | several | - | - | -
(reversible) (No8) | 0.00957854 prot_Q9ULC5 [extracellular] + pmet_HMR_0271_REV [cytosol] -> (13Z)-octadecenoyl-CoA [cytosol] + AMP [cytosol] + PPi [cytosol] | several | - | - | -
(reversible) (No1) | 0.00957854 prot_O60488 [extracellular] + pmet_HMR_0275_REV [cytosol] -> (6Z,9Z)-octadecadienoic acid [cytosol] + ATP [cytosol] + CoA [cytosol] | several | - | - | -
(reversible) (No2) | 0.00957854 prot_Q96GR2 [extracellular] + pmet_HMR_0275_REV [cytosol] -> (6Z,9Z)-octadecadienoic acid [cytosol] + ATP [cytosol] + CoA [cytosol] | several | - | - | -
(reversible) (No3) | 0.00957854 prot_O95573 [extracellular] + pmet_HMR_0275_REV [cytosol] -> (6Z,9Z)-octadecadienoic acid [cytosol] + ATP [cytosol] + CoA [cytosol] | several | - | - | -
(reversible) (No4) | 0.00957854 prot_Q5FVE4 [extracellular] + pmet_HMR_0275_REV [cytosol] -> (6Z,9Z)-octadecadienoic acid [cytosol] + ATP [cytosol] + CoA [cytosol] | several | - | - | -
(reversible) (No5) | 0.00957854 prot_O14975 [extracellular] + pmet_HMR_0275_REV [cytosol] -> (6Z,9Z)-octadecadienoic acid [cytosol] + ATP [cytosol] + CoA [cytosol] | several | - | - | -
(reversible) (No6) | 0.00957854 prot_P33121 [extracellular] + pmet_HMR_0275_REV [cytosol] -> (6Z,9Z)-octadecadienoic acid [cytosol] + ATP [cytosol] + CoA [cytosol] | several | - | - | -
(reversible) (No7) | 0.00957854 prot_Q9UKU0 [extracellular] + pmet_HMR_0275_REV [cytosol] -> (6Z,9Z)-octadecadienoic acid [cytosol] + ATP [cytosol] + CoA [cytosol] | several | - | - | -
(reversible) (No8) | 0.00957854 prot_Q9ULC5 [extracellular] + pmet_HMR_0275_REV [cytosol] -> (6Z,9Z)-octadecadienoic acid [cytosol] + ATP [cytosol] + CoA [cytosol] | several | - | - | -
(reversible) (No1) | 0.00957854 prot_O60488 [extracellular] + pmet_HMR_0279_REV [cytosol] -> AMP [cytosol] + nonadecanoyl-CoA [cytosol] + PPi [cytosol] | several | - | - | -
(reversible) (No2) | 0.00957854 prot_Q96GR2 [extracellular] + pmet_HMR_0279_REV [cytosol] -> AMP [cytosol] + nonadecanoyl-CoA [cytosol] + PPi [cytosol] | several | - | - | -
(reversible) (No3) | 0.00957854 prot_O95573 [extracellular] + pmet_HMR_0279_REV [cytosol] -> AMP [cytosol] + nonadecanoyl-CoA [cytosol] + PPi [cytosol] | several | - | - | -
(reversible) (No4) | 0.00957854 prot_Q5FVE4 [extracellular] + pmet_HMR_0279_REV [cytosol] -> AMP [cytosol] + nonadecanoyl-CoA [cytosol] + PPi [cytosol] | several | - | - | -
(reversible) (No5) | 0.00957854 prot_O14975 [extracellular] + pmet_HMR_0279_REV [cytosol] -> AMP [cytosol] + nonadecanoyl-CoA [cytosol] + PPi [cytosol] | several | - | - | -
(reversible) (No6) | 0.00957854 prot_P33121 [extracellular] + pmet_HMR_0279_REV [cytosol] -> AMP [cytosol] + nonadecanoyl-CoA [cytosol] + PPi [cytosol] | several | - | - | -
(reversible) (No7) | 0.00957854 prot_Q9UKU0 [extracellular] + pmet_HMR_0279_REV [cytosol] -> AMP [cytosol] + nonadecanoyl-CoA [cytosol] + PPi [cytosol] | several | - | - | -
(reversible) (No8) | 0.00957854 prot_Q9ULC5 [extracellular] + pmet_HMR_0279_REV [cytosol] -> AMP [cytosol] + nonadecanoyl-CoA [cytosol] + PPi [cytosol] | several | - | - | -
(reversible) (No1) | 0.00957854 prot_O60488 [extracellular] + pmet_HMR_0283_REV [cytosol] -> AMP [cytosol] + eicosanoyl-CoA [cytosol] + PPi [cytosol] | several | - | - | -
(reversible) (No2) | 0.00957854 prot_Q96GR2 [extracellular] + pmet_HMR_0283_REV [cytosol] -> AMP [cytosol] + eicosanoyl-CoA [cytosol] + PPi [cytosol] | several | - | - | -
(reversible) (No3) | 0.00957854 prot_O95573 [extracellular] + pmet_HMR_0283_REV [cytosol] -> AMP [cytosol] + eicosanoyl-CoA [cytosol] + PPi [cytosol] | several | - | - | -
(reversible) (No4) | 0.00957854 prot_Q5FVE4 [extracellular] + pmet_HMR_0283_REV [cytosol] -> AMP [cytosol] + eicosanoyl-CoA [cytosol] + PPi [cytosol] | several | - | - | -
(reversible) (No5) | 0.00957854 prot_O14975 [extracellular] + pmet_HMR_0283_REV [cytosol] -> AMP [cytosol] + eicosanoyl-CoA [cytosol] + PPi [cytosol] | several | - | - | -
(reversible) (No6) | 0.00957854 prot_P33121 [extracellular] + pmet_HMR_0283_REV [cytosol] -> AMP [cytosol] + eicosanoyl-CoA [cytosol] + PPi [cytosol] | several | - | - | -
(reversible) (No7) | 0.00957854 prot_Q9UKU0 [extracellular] + pmet_HMR_0283_REV [cytosol] -> AMP [cytosol] + eicosanoyl-CoA [cytosol] + PPi [cytosol] | several | - | - | -
(reversible) (No8) | 0.00957854 prot_Q9ULC5 [extracellular] + pmet_HMR_0283_REV [cytosol] -> AMP [cytosol] + eicosanoyl-CoA [cytosol] + PPi [cytosol] | several | - | - | -
(reversible) (No1) | 0.00957854 prot_O60488 [extracellular] + pmet_HMR_0289_REV [cytosol] -> (13Z)-eicosenoic acid [cytosol] + ATP [cytosol] + CoA [cytosol] | several | - | - | -
(reversible) (No2) | 0.00957854 prot_Q96GR2 [extracellular] + pmet_HMR_0289_REV [cytosol] -> (13Z)-eicosenoic acid [cytosol] + ATP [cytosol] + CoA [cytosol] | several | - | - | -
(reversible) (No3) | 0.00957854 prot_O95573 [extracellular] + pmet_HMR_0289_REV [cytosol] -> (13Z)-eicosenoic acid [cytosol] + ATP [cytosol] + CoA [cytosol] | several | - | - | -
(reversible) (No4) | 0.00957854 prot_Q5FVE4 [extracellular] + pmet_HMR_0289_REV [cytosol] -> (13Z)-eicosenoic acid [cytosol] + ATP [cytosol] + CoA [cytosol] | several | - | - | -
(reversible) (No5) | 0.00957854 prot_O14975 [extracellular] + pmet_HMR_0289_REV [cytosol] -> (13Z)-eicosenoic acid [cytosol] + ATP [cytosol] + CoA [cytosol] | several | - | - | -
(reversible) (No6) | 0.00957854 prot_P33121 [extracellular] + pmet_HMR_0289_REV [cytosol] -> (13Z)-eicosenoic acid [cytosol] + ATP [cytosol] + CoA [cytosol] | several | - | - | -
(reversible) (No7) | 0.00957854 prot_Q9UKU0 [extracellular] + pmet_HMR_0289_REV [cytosol] -> (13Z)-eicosenoic acid [cytosol] + ATP [cytosol] + CoA [cytosol] | several | - | - | -
(reversible) (No8) | 0.00957854 prot_Q9ULC5 [extracellular] + pmet_HMR_0289_REV [cytosol] -> (13Z)-eicosenoic acid [cytosol] + ATP [cytosol] + CoA [cytosol] | several | - | - | -
(reversible) (No1) | 0.00957854 prot_O60488 [extracellular] + pmet_HMR_0293_REV [cytosol] -> (11Z)-eicosenoyl-CoA [cytosol] + AMP [cytosol] + PPi [cytosol] | several | - | - | -
(reversible) (No2) | 0.00957854 prot_Q96GR2 [extracellular] + pmet_HMR_0293_REV [cytosol] -> (11Z)-eicosenoyl-CoA [cytosol] + AMP [cytosol] + PPi [cytosol] | several | - | - | -
(reversible) (No3) | 0.00957854 prot_O95573 [extracellular] + pmet_HMR_0293_REV [cytosol] -> (11Z)-eicosenoyl-CoA [cytosol] + AMP [cytosol] + PPi [cytosol] | several | - | - | -
(reversible) (No4) | 0.00957854 prot_Q5FVE4 [extracellular] + pmet_HMR_0293_REV [cytosol] -> (11Z)-eicosenoyl-CoA [cytosol] + AMP [cytosol] + PPi [cytosol] | several | - | - | -
(reversible) (No5) | 0.00957854 prot_O14975 [extracellular] + pmet_HMR_0293_REV [cytosol] -> (11Z)-eicosenoyl-CoA [cytosol] + AMP [cytosol] + PPi [cytosol] | several | - | - | -
(reversible) (No6) | 0.00957854 prot_P33121 [extracellular] + pmet_HMR_0293_REV [cytosol] -> (11Z)-eicosenoyl-CoA [cytosol] + AMP [cytosol] + PPi [cytosol] | several | - | - | -
(reversible) (No7) | 0.00957854 prot_Q9UKU0 [extracellular] + pmet_HMR_0293_REV [cytosol] -> (11Z)-eicosenoyl-CoA [cytosol] + AMP [cytosol] + PPi [cytosol] | several | - | - | -
(reversible) (No8) | 0.00957854 prot_Q9ULC5 [extracellular] + pmet_HMR_0293_REV [cytosol] -> (11Z)-eicosenoyl-CoA [cytosol] + AMP [cytosol] + PPi [cytosol] | several | - | - | -
(reversible) (No1) | 0.00957854 prot_O60488 [extracellular] + pmet_HMR_0297_REV [cytosol] -> 9-eicosenoic acid [cytosol] + ATP [cytosol] + CoA [cytosol] | several | - | - | -
(reversible) (No2) | 0.00957854 prot_Q96GR2 [extracellular] + pmet_HMR_0297_REV [cytosol] -> 9-eicosenoic acid [cytosol] + ATP [cytosol] + CoA [cytosol] | several | - | - | -
(reversible) (No3) | 0.00957854 prot_O95573 [extracellular] + pmet_HMR_0297_REV [cytosol] -> 9-eicosenoic acid [cytosol] + ATP [cytosol] + CoA [cytosol] | several | - | - | -
(reversible) (No4) | 0.00957854 prot_Q5FVE4 [extracellular] + pmet_HMR_0297_REV [cytosol] -> 9-eicosenoic acid [cytosol] + ATP [cytosol] + CoA [cytosol] | several | - | - | -
(reversible) (No5) | 0.00957854 prot_O14975 [extracellular] + pmet_HMR_0297_REV [cytosol] -> 9-eicosenoic acid [cytosol] + ATP [cytosol] + CoA [cytosol] | several | - | - | -
(reversible) (No6) | 0.00957854 prot_P33121 [extracellular] + pmet_HMR_0297_REV [cytosol] -> 9-eicosenoic acid [cytosol] + ATP [cytosol] + CoA [cytosol] | several | - | - | -
(reversible) (No7) | 0.00957854 prot_Q9UKU0 [extracellular] + pmet_HMR_0297_REV [cytosol] -> 9-eicosenoic acid [cytosol] + ATP [cytosol] + CoA [cytosol] | several | - | - | -
(reversible) (No8) | 0.00957854 prot_Q9ULC5 [extracellular] + pmet_HMR_0297_REV [cytosol] -> 9-eicosenoic acid [cytosol] + ATP [cytosol] + CoA [cytosol] | several | - | - | -
(reversible) (No1) | 0.00957854 prot_O60488 [extracellular] + pmet_HMR_0301_REV [cytosol] -> (8Z,11Z)-eicosadienoyl-CoA [cytosol] + AMP [cytosol] + PPi [cytosol] | several | - | - | -
(reversible) (No2) | 0.00957854 prot_Q96GR2 [extracellular] + pmet_HMR_0301_REV [cytosol] -> (8Z,11Z)-eicosadienoyl-CoA [cytosol] + AMP [cytosol] + PPi [cytosol] | several | - | - | -
(reversible) (No3) | 0.00957854 prot_O95573 [extracellular] + pmet_HMR_0301_REV [cytosol] -> (8Z,11Z)-eicosadienoyl-CoA [cytosol] + AMP [cytosol] + PPi [cytosol] | several | - | - | -
(reversible) (No4) | 0.00957854 prot_Q5FVE4 [extracellular] + pmet_HMR_0301_REV [cytosol] -> (8Z,11Z)-eicosadienoyl-CoA [cytosol] + AMP [cytosol] + PPi [cytosol] | several | - | - | -
(reversible) (No5) | 0.00957854 prot_O14975 [extracellular] + pmet_HMR_0301_REV [cytosol] -> (8Z,11Z)-eicosadienoyl-CoA [cytosol] + AMP [cytosol] + PPi [cytosol] | several | - | - | -
(reversible) (No6) | 0.00957854 prot_P33121 [extracellular] + pmet_HMR_0301_REV [cytosol] -> (8Z,11Z)-eicosadienoyl-CoA [cytosol] + AMP [cytosol] + PPi [cytosol] | several | - | - | -
(reversible) (No7) | 0.00957854 prot_Q9UKU0 [extracellular] + pmet_HMR_0301_REV [cytosol] -> (8Z,11Z)-eicosadienoyl-CoA [cytosol] + AMP [cytosol] + PPi [cytosol] | several | - | - | -
(reversible) (No8) | 0.00957854 prot_Q9ULC5 [extracellular] + pmet_HMR_0301_REV [cytosol] -> (8Z,11Z)-eicosadienoyl-CoA [cytosol] + AMP [cytosol] + PPi [cytosol] | several | - | - | -
(reversible) (No1) | 0.00957854 prot_O60488 [extracellular] + pmet_HMR_0305_REV [cytosol] -> (5Z,8Z,11Z)-eicosatrienoyl-CoA [cytosol] + AMP [cytosol] + PPi [cytosol] | several | - | - | -
(reversible) (No2) | 0.00957854 prot_Q96GR2 [extracellular] + pmet_HMR_0305_REV [cytosol] -> (5Z,8Z,11Z)-eicosatrienoyl-CoA [cytosol] + AMP [cytosol] + PPi [cytosol] | several | - | - | -
(reversible) (No3) | 0.00957854 prot_O95573 [extracellular] + pmet_HMR_0305_REV [cytosol] -> (5Z,8Z,11Z)-eicosatrienoyl-CoA [cytosol] + AMP [cytosol] + PPi [cytosol] | several | - | - | -
(reversible) (No4) | 0.00957854 prot_Q5FVE4 [extracellular] + pmet_HMR_0305_REV [cytosol] -> (5Z,8Z,11Z)-eicosatrienoyl-CoA [cytosol] + AMP [cytosol] + PPi [cytosol] | several | - | - | -
(reversible) (No5) | 0.00957854 prot_O14975 [extracellular] + pmet_HMR_0305_REV [cytosol] -> (5Z,8Z,11Z)-eicosatrienoyl-CoA [cytosol] + AMP [cytosol] + PPi [cytosol] | several | - | - | -
(reversible) (No6) | 0.00957854 prot_P33121 [extracellular] + pmet_HMR_0305_REV [cytosol] -> (5Z,8Z,11Z)-eicosatrienoyl-CoA [cytosol] + AMP [cytosol] + PPi [cytosol] | several | - | - | -
(reversible) (No7) | 0.00957854 prot_Q9UKU0 [extracellular] + pmet_HMR_0305_REV [cytosol] -> (5Z,8Z,11Z)-eicosatrienoyl-CoA [cytosol] + AMP [cytosol] + PPi [cytosol] | several | - | - | -
(reversible) (No8) | 0.00957854 prot_Q9ULC5 [extracellular] + pmet_HMR_0305_REV [cytosol] -> (5Z,8Z,11Z)-eicosatrienoyl-CoA [cytosol] + AMP [cytosol] + PPi [cytosol] | several | - | - | -
(reversible) (No1) | 0.00957854 prot_O60488 [extracellular] + pmet_HMR_0309_REV [cytosol] -> AMP [cytosol] + heneicosanoyl-CoA [cytosol] + PPi [cytosol] | several | - | - | -
(reversible) (No2) | 0.00957854 prot_Q96GR2 [extracellular] + pmet_HMR_0309_REV [cytosol] -> AMP [cytosol] + heneicosanoyl-CoA [cytosol] + PPi [cytosol] | several | - | - | -
(reversible) (No3) | 0.00957854 prot_O95573 [extracellular] + pmet_HMR_0309_REV [cytosol] -> AMP [cytosol] + heneicosanoyl-CoA [cytosol] + PPi [cytosol] | several | - | - | -
(reversible) (No4) | 0.00957854 prot_Q5FVE4 [extracellular] + pmet_HMR_0309_REV [cytosol] -> AMP [cytosol] + heneicosanoyl-CoA [cytosol] + PPi [cytosol] | several | - | - | -
(reversible) (No5) | 0.00957854 prot_O14975 [extracellular] + pmet_HMR_0309_REV [cytosol] -> AMP [cytosol] + heneicosanoyl-CoA [cytosol] + PPi [cytosol] | several | - | - | -
(reversible) (No6) | 0.00957854 prot_P33121 [extracellular] + pmet_HMR_0309_REV [cytosol] -> AMP [cytosol] + heneicosanoyl-CoA [cytosol] + PPi [cytosol] | several | - | - | -
(reversible) (No7) | 0.00957854 prot_Q9UKU0 [extracellular] + pmet_HMR_0309_REV [cytosol] -> AMP [cytosol] + heneicosanoyl-CoA [cytosol] + PPi [cytosol] | several | - | - | -
(reversible) (No8) | 0.00957854 prot_Q9ULC5 [extracellular] + pmet_HMR_0309_REV [cytosol] -> AMP [cytosol] + heneicosanoyl-CoA [cytosol] + PPi [cytosol] | several | - | - | -
(reversible) (No1) | 0.00957854 prot_O60488 [extracellular] + pmet_HMR_0313_REV [cytosol] -> AMP [cytosol] + docosanoyl-CoA [cytosol] + PPi [cytosol] | several | - | - | -
(reversible) (No2) | 0.00957854 prot_Q96GR2 [extracellular] + pmet_HMR_0313_REV [cytosol] -> AMP [cytosol] + docosanoyl-CoA [cytosol] + PPi [cytosol] | several | - | - | -
(reversible) (No3) | 0.00957854 prot_O95573 [extracellular] + pmet_HMR_0313_REV [cytosol] -> AMP [cytosol] + docosanoyl-CoA [cytosol] + PPi [cytosol] | several | - | - | -
(reversible) (No4) | 0.00957854 prot_Q5FVE4 [extracellular] + pmet_HMR_0313_REV [cytosol] -> AMP [cytosol] + docosanoyl-CoA [cytosol] + PPi [cytosol] | several | - | - | -
(reversible) (No5) | 0.00957854 prot_O14975 [extracellular] + pmet_HMR_0313_REV [cytosol] -> AMP [cytosol] + docosanoyl-CoA [cytosol] + PPi [cytosol] | several | - | - | -
(reversible) (No6) | 0.00957854 prot_P33121 [extracellular] + pmet_HMR_0313_REV [cytosol] -> AMP [cytosol] + docosanoyl-CoA [cytosol] + PPi [cytosol] | several | - | - | -
(reversible) (No7) | 0.00957854 prot_Q9UKU0 [extracellular] + pmet_HMR_0313_REV [cytosol] -> AMP [cytosol] + docosanoyl-CoA [cytosol] + PPi [cytosol] | several | - | - | -
(reversible) (No8) | 0.00957854 prot_Q9ULC5 [extracellular] + pmet_HMR_0313_REV [cytosol] -> AMP [cytosol] + docosanoyl-CoA [cytosol] + PPi [cytosol] | several | - | - | -
(reversible) (No1) | 0.00957854 prot_O60488 [extracellular] + pmet_HMR_0319_REV [cytosol] -> (13Z)-docosenoyl-CoA [cytosol] + AMP [cytosol] + PPi [cytosol] | several | - | - | -
(reversible) (No2) | 0.00957854 prot_Q96GR2 [extracellular] + pmet_HMR_0319_REV [cytosol] -> (13Z)-docosenoyl-CoA [cytosol] + AMP [cytosol] + PPi [cytosol] | several | - | - | -
(reversible) (No3) | 0.00957854 prot_O95573 [extracellular] + pmet_HMR_0319_REV [cytosol] -> (13Z)-docosenoyl-CoA [cytosol] + AMP [cytosol] + PPi [cytosol] | several | - | - | -
(reversible) (No4) | 0.00957854 prot_Q5FVE4 [extracellular] + pmet_HMR_0319_REV [cytosol] -> (13Z)-docosenoyl-CoA [cytosol] + AMP [cytosol] + PPi [cytosol] | several | - | - | -
(reversible) (No5) | 0.00957854 prot_O14975 [extracellular] + pmet_HMR_0319_REV [cytosol] -> (13Z)-docosenoyl-CoA [cytosol] + AMP [cytosol] + PPi [cytosol] | several | - | - | -
(reversible) (No6) | 0.00957854 prot_P33121 [extracellular] + pmet_HMR_0319_REV [cytosol] -> (13Z)-docosenoyl-CoA [cytosol] + AMP [cytosol] + PPi [cytosol] | several | - | - | -
(reversible) (No7) | 0.00957854 prot_Q9UKU0 [extracellular] + pmet_HMR_0319_REV [cytosol] -> (13Z)-docosenoyl-CoA [cytosol] + AMP [cytosol] + PPi [cytosol] | several | - | - | -
(reversible) (No8) | 0.00957854 prot_Q9ULC5 [extracellular] + pmet_HMR_0319_REV [cytosol] -> (13Z)-docosenoyl-CoA [cytosol] + AMP [cytosol] + PPi [cytosol] | several | - | - | -
(reversible) (No1) | 0.00957854 prot_O60488 [extracellular] + pmet_HMR_0323_REV [cytosol] -> (11Z)-docosenoyl-CoA [cytosol] + AMP [cytosol] + PPi [cytosol] | several | - | - | -
(reversible) (No2) | 0.00957854 prot_Q96GR2 [extracellular] + pmet_HMR_0323_REV [cytosol] -> (11Z)-docosenoyl-CoA [cytosol] + AMP [cytosol] + PPi [cytosol] | several | - | - | -
(reversible) (No3) | 0.00957854 prot_O95573 [extracellular] + pmet_HMR_0323_REV [cytosol] -> (11Z)-docosenoyl-CoA [cytosol] + AMP [cytosol] + PPi [cytosol] | several | - | - | -
(reversible) (No4) | 0.00957854 prot_Q5FVE4 [extracellular] + pmet_HMR_0323_REV [cytosol] -> (11Z)-docosenoyl-CoA [cytosol] + AMP [cytosol] + PPi [cytosol] | several | - | - | -
(reversible) (No5) | 0.00957854 prot_O14975 [extracellular] + pmet_HMR_0323_REV [cytosol] -> (11Z)-docosenoyl-CoA [cytosol] + AMP [cytosol] + PPi [cytosol] | several | - | - | -
(reversible) (No6) | 0.00957854 prot_P33121 [extracellular] + pmet_HMR_0323_REV [cytosol] -> (11Z)-docosenoyl-CoA [cytosol] + AMP [cytosol] + PPi [cytosol] | several | - | - | -
(reversible) (No7) | 0.00957854 prot_Q9UKU0 [extracellular] + pmet_HMR_0323_REV [cytosol] -> (11Z)-docosenoyl-CoA [cytosol] + AMP [cytosol] + PPi [cytosol] | several | - | - | -
(reversible) (No8) | 0.00957854 prot_Q9ULC5 [extracellular] + pmet_HMR_0323_REV [cytosol] -> (11Z)-docosenoyl-CoA [cytosol] + AMP [cytosol] + PPi [cytosol] | several | - | - | -
(reversible) (No1) | 0.00957854 prot_O60488 [extracellular] + pmet_HMR_0327_REV [cytosol] -> AMP [cytosol] + PPi [cytosol] + tricosanoyl-CoA [cytosol] | several | - | - | -
(reversible) (No2) | 0.00957854 prot_Q96GR2 [extracellular] + pmet_HMR_0327_REV [cytosol] -> AMP [cytosol] + PPi [cytosol] + tricosanoyl-CoA [cytosol] | several | - | - | -
(reversible) (No3) | 0.00957854 prot_O95573 [extracellular] + pmet_HMR_0327_REV [cytosol] -> AMP [cytosol] + PPi [cytosol] + tricosanoyl-CoA [cytosol] | several | - | - | -
(reversible) (No4) | 0.00957854 prot_Q5FVE4 [extracellular] + pmet_HMR_0327_REV [cytosol] -> AMP [cytosol] + PPi [cytosol] + tricosanoyl-CoA [cytosol] | several | - | - | -
(reversible) (No5) | 0.00957854 prot_O14975 [extracellular] + pmet_HMR_0327_REV [cytosol] -> AMP [cytosol] + PPi [cytosol] + tricosanoyl-CoA [cytosol] | several | - | - | -
(reversible) (No6) | 0.00957854 prot_P33121 [extracellular] + pmet_HMR_0327_REV [cytosol] -> AMP [cytosol] + PPi [cytosol] + tricosanoyl-CoA [cytosol] | several | - | - | -
(reversible) (No7) | 0.00957854 prot_Q9UKU0 [extracellular] + pmet_HMR_0327_REV [cytosol] -> AMP [cytosol] + PPi [cytosol] + tricosanoyl-CoA [cytosol] | several | - | - | -
(reversible) (No8) | 0.00957854 prot_Q9ULC5 [extracellular] + pmet_HMR_0327_REV [cytosol] -> AMP [cytosol] + PPi [cytosol] + tricosanoyl-CoA [cytosol] | several | - | - | -

Subsystem: Transport